One subsystem of Model Exported from COBRA Toolbox (hongzhonglu/yeast_GEM_multi_omics_analysis), a genome-scale metabolic model of Saccharomyces cerevisiae S288C: 10 reactions and 10 genes.

1. mannose-1-phosphate guanylyltransferase
   D-mannose 1-phosphate + GTP + H+ -> diphosphate + GDP-alpha-D-mannose  (cytoplasm)
   Genes: PSA1 [YDL055C]

2. phosphomannomutase
   D-mannose 1-phosphate <-> D-mannose 6-phosphate  (cytoplasm)
   Genes: SEC53 [YFL045C]

3. mannose-6-phosphate isomerase
   D-mannose 6-phosphate <-> D-fructose 6-phosphate  (cytoplasm)
   Genes: PMI40 [YER003C]
   Note: alternative MetaNetX ID MNXR124423 (PR #220)

4. fructose-1-phosphate kinase
   ATP + D-fructose 1-phosphate -> ADP + D-fructose 1,6-bisphosphate + H+  (cytoplasm)

5. D-Mannitol:NAD+ 2-oxidoreductase
   NAD + Mannitol <-> D-fructose + H+ + NADH  (cytoplasm)
   Genes: DSF1 [YEL070W] or MAN2 [YNR073C]
   Note: added after new annotation (PR #142)

6. 2-O-(6-phospho-alpha-D-mannosyl)-D-glycerate 6-phosphomannohydrolase
   H2O + 2-O-(6-phospho-alpha-D-mannosyl)-D-glycerate -> D-mannose 6-phosphate + D-Glycerate  (cytoplasm)
   Genes: AMS1 [YGL156W]
   Note: added after new annotation (PR #142) | KEGG ID curated (PR #220)

7. Alpha-mannosidase (EC 3.2.1.24) (Alpha-D-mannoside mannohydrolase)
   H2O + alpha-D-mannoside -> alpha-D-mannopyranose + non glycosylated sugar acceptor  (cytoplasm)
   Genes: AMS1 [YGL156W]
   Note: added after new annotation (PR #142)

8. ATP:D-fructose-6-phosphate 2-phosphotransferase
   ATP + beta-D-Fructose 6-phosphate -> ADP + beta-D-fructose 2,6-bisphosphate + H+  (cytoplasm)
   Genes: YLR345W
   Note: added after new annotation (PR #142)

9. fructose-2,6-bisphosphate 2-phosphatase
   beta-D-fructose 2,6-bisphosphate + H2O -> D-fructose 6-phosphate + phosphate  (cytoplasm)
   Genes: YLR345W or FBP26 [YJL155C]

10. D-glyceraldehyde kinase
   ATP + D-glyceraldehyde -> ADP + glyceraldehyde 3-phosphate + H+  (cytoplasm)
   Genes: DAK1 [YML070W] or DAK2 [YFL053W]
   Note: New rxns from databases curation (PR #304)

Genes: YLR345W, FBP26, PSA1, PMI40, SEC53, DSF1, MAN2, AMS1, DAK1, DAK2

Subsystem: Fructose and mannose metabolism